Phosphatidylcholine Biosynthesis PC(18:3(9Z,12Z,15Z)/20:1(11Z)) (SMP0014518, PW015389)

Organism: Homo sapiens
Category: Metabolite Pathway / Metabolic

Summary
Phosphatidylcholines (PC) are a class of phospholipids that incorporate a phosphocholine headgroup into a diacylglycerol backbone. They are the most abundant phospholipid in eukaryotic cell membranes and has both structural and signalling roles. In eukaryotes, there exist two phosphatidylcholine biosynthesis pathways: the Kennedy pathway and the methylation pathway. The Kennedy pathway begins with the direct phosphorylation of free choline into phosphocholine followed by conversion into CDP-choline and subsequently phosphatidylcholine. It is the major synthesis route in animals. The methylation pathway involves the 3 successive methylations of phosphatidylethanolamine to form phosphatidylcholine. The first reaction of the Kennedy pathway involves the cytosol-localized enzyme choline/ethanolamine kinase catalyzing the conversion of choline into phosphocholine. Second, choline-phosphate cytidylyltransferase, localized to the endoplasmic reticulum membrane, catalyzes the conversion of phosphocholine to CDP-choline. Last, choline/ethanolaminephosphotransferase catalyzes phosphatidylcholine biosynthesis from CDP-choline. It requires either magnesium or manganese ions as cofactors. A parallel Kennedy pathway forms phosphatidylethanolamine from ethanolamine - the only difference being a different enzyme, ethanolamine-phosphate cytidylyltransferase, catalyzing the second step. Phosphatidylethanolamine is also synthesized from phosphatidylserine in the mitochondrial membrane by phosphatidylserine decarboxylase. Phosphatidylethanolamine funnels into the methylation pathway in which phosphatidylethanolamine N-methyltransferase (PEMT) then catalyzes three sequential N-methylation steps to convert phosphatidylethanolamine to phosphatidylcholine. PEMT uses S-adenosyl-L-methionine as a methyl donor.

Reactions
1. Ethanolamine + Adenosine triphosphate => Adenosine diphosphate + Hydrogen Ion + O-Phosphoethanolamine; catalysed by Choline kinase alpha (CHKA); EC 2.7.1.82
2. Cytidine triphosphate + O-Phosphoethanolamine => CDP-Ethanolamine + Pyrophosphate; catalysed by Ethanolamine-phosphate cytidylyltransferase (PCYT2); EC 2.7.7.14
3. CDP-Ethanolamine + DG(18:3(9Z,12Z,15Z)/20:1(11Z)/0:0) => Cytidine monophosphate + PE(18:3(9Z,12Z,15Z)/20:1(11Z)); catalysed by Choline/ethanolaminephosphotransferase 1 (CEPT1)
4. PE(18:3(9Z,12Z,15Z)/20:1(11Z)) + S-Adenosylmethionine => S-Adenosylhomocysteine + PE-NMe(18:3(9Z,12Z,15Z)/20:1(11Z)); catalysed by Phosphatidylethanolamine N-methyltransferase (PEMT)
5. PE-NMe(18:3(9Z,12Z,15Z)/20:1(11Z)) + S-Adenosylmethionine => PE-NMe2(18:3(9Z,12Z,15Z)/20:1(11Z)) + S-Adenosylhomocysteine; catalysed by Phosphatidylethanolamine N-methyltransferase (PEMT); EC 2.1.1.71
6. PE-NMe2(18:3(9Z,12Z,15Z)/20:1(11Z)) + S-Adenosylmethionine => PC(18:3(9Z,12Z,15Z)/20:1(11Z)) + S-Adenosylhomocysteine; catalysed by Phosphatidylethanolamine N-methyltransferase (PEMT); EC 2.1.1.71
7. Choline + Adenosine triphosphate => Adenosine diphosphate + Phosphorylcholine; catalysed by Choline kinase alpha (CHKA)
8. Cytidine triphosphate + Phosphorylcholine => CDP-Choline + Pyrophosphate; catalysed by Choline-phosphate cytidylyltransferase A (PCYT1A); EC 2.7.7.15
9. DG(18:3(9Z,12Z,15Z)/20:1(11Z)/0:0) + CDP-Choline => Cytidine monophosphate + PC(18:3(9Z,12Z,15Z)/20:1(11Z)) + Hydrogen Ion; catalysed by Choline/ethanolaminephosphotransferase 1 (CEPT1)
10. PS(18:3(9Z,12Z,15Z)/20:1(11Z)) => PE(18:3(9Z,12Z,15Z)/20:1(11Z)) + Carbon dioxide; catalysed by Phosphatidylserine decarboxylase proenzyme (PISD)

Proteins
Phosphatidylethanolamine N-methyltransferase (PEMT, Q9UBM1); Phosphatidylserine decarboxylase proenzyme (PISD, Q9UG56); Ethanolamine-phosphate cytidylyltransferase (PCYT2, Q99447); Choline/ethanolaminephosphotransferase 1 (CEPT1, Q9Y6K0); Choline kinase alpha (CHKA, P35790); Choline-phosphate cytidylyltransferase A (PCYT1A, P49585)

Metabolites
Adenosine diphosphate; Adenosine triphosphate; CDP-Choline; CDP-Ethanolamine; Carbon dioxide; Choline; Cytidine monophosphate; Cytidine triphosphate; DG(18:3(9Z,12Z,15Z)/20:1(11Z)/0:0); Ethanolamine; Hydrogen Ion; O-Phosphoethanolamine; PC(18:3(9Z,12Z,15Z)/20:1(11Z)); PE(18:3(9Z,12Z,15Z)/20:1(11Z)); PE-NMe(18:3(9Z,12Z,15Z)/20:1(11Z)); PE-NMe2(18:3(9Z,12Z,15Z)/20:1(11Z)); PS(18:3(9Z,12Z,15Z)/20:1(11Z)); Phosphorylcholine; Pyrophosphate; S-Adenosylhomocysteine; S-Adenosylmethionine

References
PMID 19915674, PMID 22791820, PMID 10893425, PMID 24387990, PMID 24387991, PMID 7918629, PMID 9083101, PMID 14702039